Cardiolipin Biosynthesis CL(14:0/16:1(9Z)/16:0/18:4(6Z,9Z,12Z,15Z)) (SMP0200127)

Organism: Homo sapiens
Category: Metabolic

Description
Cardiolipin (CL) is an important component of the inner mitochondrial membrane where it constitutes about 20% of the total lipid composition. It is essential for the optimal function of numerous enzymes that are involved in mitochondrial energy metabolism (Wikipedia). Cardiolipin biosynthesis occurs mainly in the mitochondria, but there also exists an alternative synthesis route for CDP-diacylglycerol that takes place in the endoplasmic reticulum. This second route may supplement this pathway. All membrane-localized enzymes are coloured dark green in the image. First, dihydroxyacetone phosphate (or glycerone phosphate) from glycolysis is used by the cytosolic enzyme glycerol-3-phosphate dehydrogenase [NAD(+)] to synthesize sn-glycerol 3-phosphate. Second, the mitochondrial outer membrane enzyme glycerol-3-phosphate acyltransferase esterifies an acyl-group to the sn-1 position of sn-glycerol 3-phosphate to form 1-acyl-sn-glycerol 3-phosphate (lysophosphatidic acid or LPA). Third, the enzyme 1-acyl-sn-glycerol-3-phosphate acyltransferase converts LPA into phosphatidic acid (PA or 1,2-diacyl-sn-glycerol 3-phosphate) by esterifying an acyl-group to the sn-2 position of the glycerol backbone. PA is then transferred to the inner mitochondrial membrane to continue cardiolipin synthesis. Fourth, magnesium-dependent phosphatidate cytidylyltransferase catalyzes the conversion of PA into CDP-diacylglycerol. Fifth, CDP-diacylglycerol--glycerol-3-phosphate 3-phosphatidyltransferase synthesizes phosphatidylglycerophosphate (PGP). Sixth, phosphatidylglycerophosphatase and protein-tyrosine phosphatase dephosphorylates PGP to form phosphatidylglycerol (PG). Last, cardiolipin synthase catalyzes the synthesis of cardiolipin by transferring a phosphatidyl group from a second CDP-diacylglycerol to PG. It requires a divalent metal cation cofactor.

Reactions among these elements
1. Dihydroxyacetone phosphate + NADH => Glycerol 3-phosphate + NAD; catalysed by Glycerol-3-phosphate dehydrogenase [NAD(+)], cytoplasmic (GPD1)
2. CDP-DG(14:0/16:1(9Z)) + Glycerol 3-phosphate => PGP(14:0/16:1(9Z)) + Cytidine monophosphate; catalysed by CDP-diacylglycerol--glycerol-3-phosphate 3-phosphatidyltransferase, mitochondrial
3. Tetradecanoyl-CoA  + Glycerol 3-phosphate => Coenzyme A + LysoPA(14:0/0:0); catalysed by Glycerol-3-phosphate acyltransferase (GPAM), glycerol-3-phosphate acyltransferase
4. LysoPA(14:0/0:0) + Palmitoleyl-CoA => Coenzyme A + PA(14:0/16:1(9Z)); catalysed by 1-Acyl-sn-glycerol-3-phosphate acyltransferase epsilon

Proteins
Glycerol-3-phosphate dehydrogenase [NAD(+)], cytoplasmic (GPD1, P21695); 1-Acyl-sn-glycerol-3-phosphate acyltransferase epsilon (AGPAT5, Q9NUQ2); Phosphatidate cytidylyltransferase 2 (CDS2, O95674); CDP-diacylglycerol--glycerol-3-phosphate 3-phosphatidyltransferase, mitochondrial (PGS1, Q32NB8); Phosphatidylglycerophosphatase and protein-tyrosine phosphatase 1 (PTPMT1, Q8WUK0); Cardiolipin synthase (CRLS1, Q9UJA2); Glycerol-3-phosphate acyltransferase

Genes in the diagram
GPAM

Metabolites
CDP-DG(14:0/16:1(9Z)); Coenzyme A; Cytidine monophosphate; Cytidine triphosphate; Dihydroxyacetone phosphate; Glycerol 3-phosphate; Hydrogen Ion; LysoPA(14:0/0:0); NAD; NADH; PA(14:0/16:1(9Z)); Palmitoleyl-CoA; PG(16:0/16:0); PGP(14:0/16:1(9Z)); Phosphate; Pyrophosphate; Tetradecanoyl-CoA ; Water

References
PMID 16678169, PMID 21173190, PMID 22409430, PMID 18238778, PMID 24549054, PMID 7772607, PMID 14702039, PMID 17974005